Tropane, piperidine and pyridine alkaloid biosynthesis in Acetobacter pasteurianus IFO 3283-01-42C
Subsystem of Path2Models BMID000000141666, a genome-scale metabolic model of Acetobacter pasteurianus IFO 3283-01-42C. It holds 5 reactions and 10 genes.
The model assigns no subsystems; reactions are grouped by the KEGG pathway of their KEGG reaction, so a group may be only a fragment of its pathway. Arrows are two-way because the pipeline did not curate directions.

reaction | equation | compartment | EC | gene rule | PMID
MNXR32168_i: L-Phenylalanine:2-oxoglutarate aminotransferase | 2-oxoglutarate + L-phenylalanine <=> keto-phenylpyruvate + L-glutamate | intracellular | 2.6.1.1, 2.6.1.24, 2.6.1.42, 2.6.1.5, 2.6.1.57, 2.6.1.58, 2.6.1.60, 2.6.1.7, 2.6.1.9 | APA42C_23090 or APA42C_19530 or APA42C_19540 or APA42C_20750 or MetaCyc_GI0T_443_MONOMER or MetaCyc_GI0T_1551_MONOMER or MetaCyc_GI0T_1955_MONOMER or MetaCyc_GI0T_1956_MONOMER or MetaCyc_GI0T_2077_MONOMER | -
MNXR8072_i: L-phenylalanine:pyruvate aminotransferase | pyruvate + L-phenylalanine <=> keto-phenylpyruvate + L-alanine zwitterion | intracellular | 2.6.1.58 | APA42C_19530 or APA42C_19540 or APA42C_20750 or APA42C_23090 | -
MNXR7284_i: L-Lysine:NAD+ 6-oxidoreductase (deaminating) | H2O + L-lysinium(1+) + NAD(+) <=> H(+) + NADH(2-) + NH4(+) + allysine zwitterion | intracellular | 1.4.1.18 | - | -
MNXR317_i: (S)-2-Amino-6-oxohexanoate hydro-lyase (spontaneous) | H(+) + H2O + L-1-piperideine-6-carboxylate <=> allysine zwitterion | intracellular | 1.4.1.18 | - | -
MNXR3346_i: L-lysine carboxy-lyase (cadaverine-forming) | H(+) + L-lysinium(1+) <=> CO(2) + cadaverine | intracellular | 4.1.1.18 | MetaCyc_GI0T_2679_MONOMER | -

Genes: APA42C_23090, APA42C_19530, APA42C_19540, APA42C_20750, MetaCyc_GI0T_443_MONOMER, MetaCyc_GI0T_1551_MONOMER, MetaCyc_GI0T_1955_MONOMER, MetaCyc_GI0T_1956_MONOMER, MetaCyc_GI0T_2077_MONOMER, MetaCyc_GI0T_2679_MONOMER